One subsystem of iTpar (maureencarey/paradigm), a genome-scale metabolic model of an organism or community that the file does not name: 5 reactions.
The model file names no subsystems; reactions are grouped by the subsystem or pathway that their identifiers have in BiGG, VMH, KEGG or MetaCyc, so a group may be only a fragment of its pathway.

1. GRTT2
   3-hydroxy-geranyl diphsophate + Isopentenyl diphosphate -> 3-hydroxy-farnesyl diphosphate + Diphosphate  (cytoplasm)

2. FRTT2
   3-hydroxy-farnesyl diphosphate + Isopentenyl diphosphate -> 3-hydroxy-geranylgeranyl diphosphate + Diphosphate  (cytoplasm)

3. HASD
   2-O-(3'-hydroxy)phytanyl-3-O-phytanyl-sn-glycero-l-phosphoserine + H+ -> 2-O-(3'-hydroxy)phytanyl-3-O-phytanyl-sn-glycero-l-phosphoethanolamine + CO2  (cytoplasm)

4. CDP-Diacylglycerol synthetase (Saureus)
   CTP + H+ + 0.02 Phosphatidate (Saureus) -> 0.02 CDPdiacylglycerol (Saureus) + Diphosphate  (cytoplasm)

5. ASD
   2,3-O-phytanyl-sn-glycero-1-phosphoserine + H+ -> CO2 + 2,3-O-phytanyl-sn-glycero-1-phosphoethanolamine  (cytoplasm)

Subsystem: Lipid & Cell Wall Metabolism